Cardiolipin Biosynthesis CL(i-14:0/i-12:0/a-21:0/i-15:0)[rac] (SMP0377381)

Organism: Homo sapiens
Category: Metabolite Pathway / Metabolic

Description
Cardiolipin (CL) is an important component of the inner mitochondrial membrane where it constitutes about 20% of the total lipid composition. It is essential for the optimal function of numerous enzymes that are involved in mitochondrial energy metabolism (Wikipedia). Cardiolipin biosynthesis occurs mainly in the mitochondria, but there also exists an alternative synthesis route for CDP-diacylglycerol that takes place in the endoplasmic reticulum. This second route may supplement this pathway. All membrane-localized enzymes are coloured dark green in the image. First, dihydroxyacetone phosphate (or glycerone phosphate) from glycolysis is used by the cytosolic enzyme glycerol-3-phosphate dehydrogenase [NAD(+)] to synthesize sn-glycerol 3-phosphate. Second, the mitochondrial outer membrane enzyme glycerol-3-phosphate acyltransferase esterifies an acyl-group to the sn-1 position of sn-glycerol 3-phosphate to form 1-acyl-sn-glycerol 3-phosphate (lysophosphatidic acid or LPA). Third, the enzyme 1-acyl-sn-glycerol-3-phosphate acyltransferase converts LPA into phosphatidic acid (PA or 1,2-diacyl-sn-glycerol 3-phosphate) by esterifying an acyl-group to the sn-2 position of the glycerol backbone. PA is then transferred to the inner mitochondrial membrane to continue cardiolipin synthesis. Fourth, magnesium-dependent phosphatidate cytidylyltransferase catalyzes the conversion of PA into CDP-diacylglycerol. Fifth, CDP-diacylglycerol--glycerol-3-phosphate 3-phosphatidyltransferase synthesizes phosphatidylglycerophosphate (PGP). Sixth, phosphatidylglycerophosphatase and protein-tyrosine phosphatase dephosphorylates PGP to form phosphatidylglycerol (PG). Last, cardiolipin synthase catalyzes the synthesis of cardiolipin by transferring a phosphatidyl group from a second CDP-diacylglycerol to PG. It requires a divalent metal cation cofactor.

Reactions among these elements
1. Dihydroxyacetone phosphate + NADH => Glycerol 3-phosphate + NAD; catalyst: Glycerol-3-phosphate dehydrogenase [NAD(+)], cytoplasmic (GPD1)
2. Isotetradecanoyl-CoA + Glycerol 3-phosphate => Coenzyme A + LysoPA(i-14:0/0:0); catalyst: Glycerol-3-phosphate acyltransferase (GPAM)
3. LysoPA(i-14:0/0:0) + Isododecanoyl-CoA => PA(i-14:0/i-12:0) + Coenzyme A; catalyst: 1-Acyl-sn-glycerol-3-phosphate acyltransferase epsilon (AGPAT5)
4. Cytidine triphosphate + PA(i-14:0/i-12:0) => Pyrophosphate + CDP-DG(i-14:0/i-12:0); catalyst: Phosphatidate cytidylyltransferase 2 (CDS2)
5. CDP-DG(i-14:0/i-12:0) + Glycerol 3-phosphate => PGP(i-14:0/i-12:0) + Cytidine monophosphate; catalyst: CDP-diacylglycerol--glycerol-3-phosphate 3-phosphatidyltransferase, mitochondrial (PGS1)

Proteins
Glycerol-3-phosphate dehydrogenase [NAD(+)], cytoplasmic (GPD1, P21695); 1-Acyl-sn-glycerol-3-phosphate acyltransferase epsilon (AGPAT5, Q9NUQ2); Phosphatidate cytidylyltransferase 2 (CDS2, O95674); CDP-diacylglycerol--glycerol-3-phosphate 3-phosphatidyltransferase, mitochondrial (PGS1, Q32NB8); Phosphatidylglycerophosphatase and protein-tyrosine phosphatase 1 (PTPMT1, Q8WUK0); Cardiolipin synthase (CRLS1, Q9UJA2); Glycerol-3-phosphate acyltransferase

Genes in the diagram
GPAM

Metabolites
CDP-DG(a-21:0/i-15:0); CDP-DG(i-14:0/i-12:0); Coenzyme A; Cytidine monophosphate; Cytidine triphosphate; Dihydroxyacetone phosphate; Glycerol 3-phosphate; Hydrogen Ion; Isododecanoyl-CoA; Isotetradecanoyl-CoA; LysoPA(i-14:0/0:0); NAD; NADH; PA(i-14:0/i-12:0); PG(16:0/16:0); PGP(i-14:0/i-12:0); Phosphate; Pyrophosphate; Water

References
PMID 16678169, PMID 21173190, PMID 16460752, PMID 24549054, PMID 7772607, PMID 14702039, PMID 17974005